Carbon fixation pathways in prokaryotes - Serratia sp. Tan611
KEGG pathway sert00720
Organism: Serratia sp. Tan611 (Prokaryotes > Bacteria > Enterobacteria > Serratia)
The steps and any description are KEGG's general ones. This genome's genes are matched to them by orthology.
Only part of this genome's gene assignments is listed here.
Class: Metabolism > Energy metabolism

[Phosphate acetyltransferase-acetate kinase pathway, acetyl-CoA => acetate (module M00579, complete in this genome)]
(1) Acetyl-CoA <=> Acetyl phosphate. Acetyl-CoA + Orthophosphate <=> CoA + Acetyl phosphate (R00230, EC 2.3.1.8). Catalysed by phosphate acetyltransferase: pta (TAN611_3308); putative phosphotransacetylase: pduL (TAN611_0541).
(2) Acetyl phosphate <=> Acetate. ATP + Acetate <=> ADP + Acetyl phosphate (R00315, EC 2.7.2.1). Catalysed by acetate kinase: ackA (TAN611_3307).

[Reductive citrate cycle (Arnon-Buchanan cycle) (module M00173, partly present)]
(1) Acetyl-CoA => Pyruvate. 2 Reduced ferredoxin + Acetyl-CoA + CO2 + 2 H+ <=> 2 Oxidized ferredoxin + Pyruvate + CoA (R01196, EC 1.2.7.1). Catalysed by pyruvate-ferredoxin/flavodoxin oxidoreductase: ydbK (TAN611_2293). Alternatively: Pyruvate + CoA + Oxidized flavodoxin <=> Acetyl-CoA + CO2 + Reduced flavodoxin (R10866, EC 1.2.8.1). Catalysed by pyruvate-ferredoxin/flavodoxin oxidoreductase: ydbK.
(2) Pyruvate => Phosphoenolpyruvate. Reaction R00199 or R00206.
(3) Phosphoenolpyruvate => Oxaloacetate. Orthophosphate + Oxaloacetate <=> H2O + Phosphoenolpyruvate + CO2 (R00345, EC 4.1.1.31). Catalysed by phosphoenolpyruvate carboxylase: ppc (TAN611_4653).
(4) Oxaloacetate => (S)-Malate. (S)-Malate + NAD+ <=> Oxaloacetate + NADH + H+ (R00342, EC 1.1.1.37). Catalysed by malate dehydrogenase: mdh (TAN611_0442).
(5) (S)-Malate <=> Fumarate. (S)-Malate <=> Fumarate + H2O (R01082, EC 4.2.1.2). Catalysed by fumarate hydratase, class I: fumA (TAN611_3990); fumarate hydratase, class II: fumC (TAN611_2548).
(6) Fumarate <=> Succinate. Quinone + Succinate <=> Hydroquinone + Fumarate (R02164, EC 1.3.5.1). Catalysed by succinate dehydrogenase flavoprotein subunit: sdhA (TAN611_1247); succinate dehydrogenase iron-sulfur subunit: sdhB (TAN611_1248); succinate dehydrogenase cytochrome b subunit: sdhC (TAN611_1245); succinate dehydrogenase membrane anchor subunit: sdhD (TAN611_1246); succinate dehydrogenase flavoprotein subunit: frdA (TAN611_0383); succinate dehydrogenase iron-sulfur subunit: frdB (TAN611_0382); succinate dehydrogenase subunit C: frdC (TAN611_0381); succinate dehydrogenase subunit D: frdD (TAN611_0380).
(7) Succinate => Succinyl-CoA. ATP + Succinate + CoA <=> ADP + Orthophosphate + Succinyl-CoA (R00405, EC 6.2.1.5). Catalysed by succinyl-CoA synthetase alpha subunit: sucD (TAN611_1253); succinyl-CoA synthetase beta subunit: sucC (TAN611_1252).
(8) Succinyl-CoA => 2-Oxoglutarate. Reaction R01197.
(9) 2-Oxoglutarate => Isocitrate. Isocitrate + NADP+ <=> 2-Oxoglutarate + CO2 + NADPH + H+ (R00267, EC 1.1.1.42). Catalysed by isocitrate dehydrogenase: icd (TAN611_2030).
(10) Isocitrate => cis-Aconitate. Isocitrate <=> cis-Aconitate + H2O (R01900, EC 4.2.1.3). Catalysed by aconitate hydratase 2 / 2-methylisocitrate dehydratase: acnB (TAN611_3975); aconitate hydratase A / 2-methylisocitrate dehydratase: acnA (TAN611_2588).
(11) cis-Aconitate => Citrate. Citrate <=> cis-Aconitate + H2O (R01325, EC 4.2.1.3). Catalysed by aconitate hydratase 2 / 2-methylisocitrate dehydratase: acnB; aconitate hydratase A / 2-methylisocitrate dehydratase: acnA.
(12) Citrate => (3S)-Citryl-CoA. Reaction R01322.
(13) (3S)-Citryl-CoA => Oxaloacetate + Acetyl-CoA. Reaction R00354.

[Further reactions]
  Acetyl-CoA => Malonyl-CoA. ATP + Acetyl-CoA + HCO3- <=> ADP + Orthophosphate + Malonyl-CoA (R00742, EC 6.4.1.2). Catalysed by acetyl-CoA carboxylase, biotin carboxylase subunit: accC (TAN611_4340); acetyl-CoA carboxylase carboxyl transferase subunit beta: accD (TAN611_3331); acetyl-CoA carboxylase biotin carboxyl carrier protein: accB (TAN611_4339).
  10-Formyltetrahydrofolate => 5,10-Methenyltetrahydrofolate. 5,10-Methenyltetrahydrofolate + H2O <=> 10-Formyltetrahydrofolate + H+ (R01655, EC 3.5.4.9). Catalysed by methylenetetrahydrofolate dehydrogenase (NADP+) / methenyltetrahydrofolate cyclohydrolase: folD (TAN611_1160).
  5,10-Methenyltetrahydrofolate => 5,10-Methylenetetrahydrofolate. 5,10-Methylenetetrahydrofolate + NADP+ <=> 5,10-Methenyltetrahydrofolate + NADPH (R01220, EC 1.5.1.5). Catalysed by methylenetetrahydrofolate dehydrogenase (NADP+) / methenyltetrahydrofolate cyclohydrolase: folD.
  5,10-Methylenetetrahydrofolate => 5-Methyltetrahydrofolate. 5-Methyltetrahydrofolate + NAD+ <=> 5,10-Methylenetetrahydrofolate + NADH + H+ (R07168, EC 1.5.1.54). Catalysed by methylenetetrahydrofolate reductase (NADH): metF (TAN611_4655).
  Acetate => Acetyl-CoA. ATP + Acetate + CoA <=> AMP + Diphosphate + Acetyl-CoA (R00235, EC 6.2.1.1). Catalysed by acetyl-CoA synthetase: acs (TAN611_0276).

[Modules complete in this genome]
  Phosphate acetyltransferase-acetate kinase pathway, acetyl-CoA => acetate (M00579)
